# Vancomycin resistance - Bacillus thuringiensis serovar chinensis CT-43
KEGG pathway btc01502
Organism: Bacillus thuringiensis serovar chinensis CT-43 (Prokaryotes > Bacteria > Bacilli > Bacillus)
Derived from the reference map by orthology, which does not show that the pathway is active here.
Class: Human Diseases > Drug resistance: antimicrobial

[Interactions and regulation (reference wiring, genes placed by orthology)]
- Vancomycin is linked to CT43_CH2707 [vanSB] (relation type not given).
- CT43_CH2707 [vanSB] activates CT43_CH2706 [vanRB]/CT43_CH5092 [vanRB] by phosphorylation.
- CT43_CH2706 [vanRB]/CT43_CH5092 [vanRB] induces expression of CT43_CH2011 [vanY] group (CT43_CH2011 [vanY], CT43_CH3208 [vanY], CT43_CH3463 [vanY], CT43_CH4533 [vanY], CT43_CH4873 [vanY]).

[Genes]
- CT43_CH2707: two component system histidine kinase [K18345; EC 2.7.13.3]
- CT43_CH2706: two-component response regulator VanRB [K18344]
- CT43_CH5092: two-component response regulator VanRB [K18344]
- ddl (CT43_CH0219): D-alanyl-alanine synthetase [K01921; EC 6.3.2.4]
- ddl (CT43_CH2540): D-alanine--D-alanine ligase [K01921; EC 6.3.2.4]
- dal1 (CT43_CH0226): alanine racemase [K01775; EC 5.1.1.1]
- dal2 (CT43_CH2023): alanine racemase [K01775; EC 5.1.1.1]
- murF (CT43_CH0220): UDP-N-acetylmuramoylalanyl-D-glutamyl-2,6-diaminopimelate--D-alanyl-D-alanyl ligase [K01929; EC 6.3.2.10]
- murF (CT43_CH2116): UDP-N-acetylmuramoylalanyl-D-glutamyl-2,6-diaminopimelate--D-alanyl-D-alanyl ligase [K01929; EC 6.3.2.10]
- mraY (CT43_CH3914): phospho-N-acetylmuramoyl-pentapeptide-transferase [K01000; EC 2.7.8.13]
- murG (CT43_CH3690): N-acetylglucosaminyl transferase [K02563; EC 2.4.1.227]
- murG (CT43_CH3911): N-acetylglucosaminyl transferase [K02563; EC 2.4.1.227]
- murG2 (CT43_CH4267): N-acetylglucosaminyl transferase [K02563; EC 2.4.1.227]
- CT43_CH2011: D-alanyl-D-alanine carboxypeptidase [K07260; EC 3.4.17.14]
- CT43_CH3208: D-alanyl-D-alanine carboxypeptidase [K07260; EC 3.4.17.14]
- CT43_CH3463: D-alanyl-D-alanine carboxypeptidase [K07260; EC 3.4.17.14]
- CT43_CH4533: D-alanyl-D-alanine carboxypeptidase [K07260; EC 3.4.17.14]
- CT43_CH4873: D-alanyl-D-alanine carboxypeptidase [K07260; EC 3.4.17.14]
- CT43_CH2987: vancomycin B-type resistance protein [K18346]
